One subsystem of Path2Models BMID000000141903, a genome-scale metabolic model of Caldicellulosiruptor lactoaceticus 6A: 4 reactions and 6 genes.
The model assigns no subsystems; reactions are grouped by the KEGG pathway of their KEGG reaction, so a group may be only a fragment of its pathway. Arrows are two-way because the pipeline did not curate directions.

1. dTDP-4-dehydro-6-deoxy-D-glucose 3,5-epimerase, EC 5.1.3.13
   dTDP-4-dehydro-6-deoxy-L-mannose(2-) <=> dTDP-4-dehydro-6-deoxy-alpha-D-glucose  (intracellular)
   Genes: Calla_2333 or MetaCyc_GHP3_2385_MONOMER
   KEGG R06514

2. dTDPglucose 4,6-hydro-lyase, EC 4.2.1.46
   H2O + dTDP-4-dehydro-6-deoxy-alpha-D-glucose <=> dTDP-alpha-D-glucose  (intracellular)
   Genes: Calla_2330 or MetaCyc_GHP3_2382_MONOMER
   KEGG R06513

3. dTTP:alpha-D-glucose-1-phosphate thymidylyltransferase, EC 2.7.7.24, 2.7.7.33
   H(+) + diphosphate(3-) + dTDP-alpha-D-glucose <=> H(+) + dTTP(3-) + alpha-D-glucose 1-phosphate(2-)  (intracellular)
   Genes: Calla_2334 or MetaCyc_GHP3_2386_MONOMER
   KEGG R02328

4. dTDP-6-deoxy-L-talose:NADP+ 4-oxidoreductase, EC 1.1.1.133, 1.1.1.134
   H(+) + dTDP-4-dehydro-6-deoxy-L-mannose(2-) + NADPH <=> NADP(+) + dTDP-6-deoxy-beta-L-mannose  (intracellular)
   KEGG R02776, R02777

Subsystem: Polyketide sugar unit biosynthesis